Exchange in Chlamydomonas reinhardtii
Subsystem of iCre1355_auto (pramotec/GSMN_chlamy), a genome-scale metabolic model of Chlamydomonas reinhardtii. It holds 55 reactions.

Boundary reactions, extra-organism, both ways: H+; H2O; Phosphate; Ammonium; Sulfate; Fe2+; Magnesium; Sodium; photon (380 to 750 nm, visible spectrum); O2; CO2.

Boundary reactions, extra-organism, leaves the system: Nitrate; Fe3+; Bicarbonate; Acetate; D-Ribose; Nitrite; L-Histidine; Urea; acetamide; Guanine; Adenine; Allantoate; Allantoin; Hypoxanthine; L-Ornithine; L-Glutamine; Urate; L-Leucine; L-Arginine; HSO3-; Sulfur; Selenite; Ethanol; Formate; H2; Glycolate; Succinate; D-Lactate; 6-Mercaptopurine; Thioguanine; Tegafur; 5-Fluorouracil; Citalopram; Lidocaine; Ascorbate; Xanthine; Uracil; Methanol; Nicotinamide; Nicotinamide mononucleotide; Thiamine; Protoheme; Biliverdin; Carbon monoxide.